Beta-alanine metabolism in Bacillus cereus BAG2O 3
Subsystem of AGORA2 Bacillus cereus BAG2O 3, a genome-scale metabolic model of Bacillus cereus BAG2O 3, version 2.01. It holds 10 reactions and 23 genes.

1. 3-Hydroxyisobutyryl-Coenzyme A Hydrolase, EC 3.1.2.4
   3-hydroxypropanoyl-CoA(4-) + H2O => 3-hydroxypropionate + CoA + H+  (cytosol)
   Genes: ICS_RS16600

2. Aminobutyraldehyde Dehydrogenase, EC 1.2.1.-, 1.2.1.19, 1.2.1.3
   4-Aminobutanal + H2O + NAD+ => 4-Aminobutanoate + 2 H+ + NADH  (cytosol)
   Genes: (ICS_RS10455 or ICS_RS21505 or WP_016088813.1 or WP_016087524.1 or WP_016086870.1) or (WP_000414854.1 or ICS_RS09030)

3. 4-Aminobutyraldehyde:nad[c]+ oxidoreductase, EC 1.2.1.3
   4-Aminobutanal + H2O + NADP+ <=> 4-Aminobutanoate + 2 H+ + NADPH  (cytosol)
   Genes: ICS_RS10455 or WP_016088813.1 or ICS_RS21505 or WP_016087524.1 or WP_016086870.1

4. Aspartate 1-Decarboxylase, EC 4.1.1.11, 4.1.1.15
   L-aspartate + H+ => beta-alanine + CO2  (cytosol)
   Genes: 1053178.3.4116.peg

5. B-alanine-pyruvate aminotransferase, EC 2.6.1.18
   beta-alanine + Pyruvate <=> L-alanine + 3-oxopropanoate  (cytosol)
   Genes: WP_016085538.1 or WP_016088052.1

6. beta-Alanyl-N(pai)-methyl-L-histidine hydrolase
   Anserine + H2O <=> 3-Methylhistidine + beta-alanine  (cytosol)
   Genes: WP_016085984.1 or WP_016086579.1 or WP_016086313.1

7. N-(D-1-carboxyethyl)-beta-alanine:NAD+ oxidoreductase(beta-alanine-forming)
   beta-Alanopine + H2O + NAD+ <=> beta-alanine + H+ + NADH + Pyruvate  (cytosol)
   Genes: ICS_RS24620 or ICS_RS17105 or WP_016088064.1

8. N-Acetyl-beta-alanine amidohydrolase
   H2O + N-Acetyl-beta-alanine <=> Acetate + beta-alanine  (cytosol)
   Genes: ICS_RS07660 or WP_016086448.1

9. beta-Alanyl-CoA cmmonia-lyase
   beta-Alanyl-CoA <=> H+ + Ammonium + acryloyl-CoA(4-)  (cytosol)
   Genes: WP_016085971.1 or WP_016086875.1 or ICS_RS10480 or ICS_RS04600

10. Beta-Aminopropion Aldehyde:NAD+ Oxidoreductase
   beta-Aminopropion aldehyde + H2O + NAD+ => beta-alanine + 2 H+ + NADH  (cytosol)
   Genes: ICS_RS10455 or ICS_RS21505 or WP_016088813.1 or WP_016087524.1 or WP_016086870.1